# Cardiolipin Biosynthesis CL(10:0/18:0/25:0/a-25:0) (SMP0178676, PW180368)

Organism: Homo sapiens
Category: Metabolic

## Summary
Cardiolipin (CL) is an important component of the inner mitochondrial membrane where it constitutes about 20% of the total lipid composition. It is essential for the optimal function of numerous enzymes that are involved in mitochondrial energy metabolism (Wikipedia). Cardiolipin biosynthesis occurs mainly in the mitochondria, but there also exists an alternative synthesis route for CDP-diacylglycerol that takes place in the endoplasmic reticulum. This second route may supplement this pathway. All membrane-localized enzymes are coloured dark green in the image. First, dihydroxyacetone phosphate (or glycerone phosphate) from glycolysis is used by the cytosolic enzyme glycerol-3-phosphate dehydrogenase [NAD(+)] to synthesize sn-glycerol 3-phosphate. Second, the mitochondrial outer membrane enzyme glycerol-3-phosphate acyltransferase esterifies an acyl-group to the sn-1 position of sn-glycerol 3-phosphate to form 1-acyl-sn-glycerol 3-phosphate (lysophosphatidic acid or LPA). Third, the enzyme 1-acyl-sn-glycerol-3-phosphate acyltransferase converts LPA into phosphatidic acid (PA or 1,2-diacyl-sn-glycerol 3-phosphate) by esterifying an acyl-group to the sn-2 position of the glycerol backbone. PA is then transferred to the inner mitochondrial membrane to continue cardiolipin synthesis. Fourth, magnesium-dependent phosphatidate cytidylyltransferase catalyzes the conversion of PA into CDP-diacylglycerol. Fifth, CDP-diacylglycerol--glycerol-3-phosphate 3-phosphatidyltransferase synthesizes phosphatidylglycerophosphate (PGP). Sixth, phosphatidylglycerophosphatase and protein-tyrosine phosphatase dephosphorylates PGP to form phosphatidylglycerol (PG). Last, cardiolipin synthase catalyzes the synthesis of cardiolipin by transferring a phosphatidyl group from a second CDP-diacylglycerol to PG. It requires a divalent metal cation cofactor.

## Reactions among these elements
1. Dihydroxyacetone phosphate + NADH => Glycerol 3-phosphate + NAD; catalyst: Glycerol-3-phosphate dehydrogenase [NAD(+)], cytoplasmic (GPD1)
2. Decanoyl-CoA + Glycerol 3-phosphate => Coenzyme A + LysoPA(10:0/0:0); catalyst: Glycerol-3-phosphate acyltransferase (GPAM), glycerol-3-phosphate acyltransferase
3. LysoPA(10:0/0:0) + Stearoyl-CoA => Coenzyme A + PA(10:0/18:0); catalyst: 1-Acyl-sn-glycerol-3-phosphate acyltransferase epsilon

## Proteins
Glycerol-3-phosphate dehydrogenase [NAD(+)], cytoplasmic (GPD1, P21695); 1-Acyl-sn-glycerol-3-phosphate acyltransferase epsilon (AGPAT5, Q9NUQ2); Phosphatidate cytidylyltransferase 2 (CDS2, O95674); CDP-diacylglycerol--glycerol-3-phosphate 3-phosphatidyltransferase, mitochondrial (PGS1, Q32NB8); Phosphatidylglycerophosphatase and protein-tyrosine phosphatase 1 (PTPMT1, Q8WUK0); Glycerol-3-phosphate acyltransferase

## Genes in the diagram
GPAM

## Metabolites
CDP-DG(10:0/18:0); Coenzyme A; Cytidine monophosphate; Cytidine triphosphate; Decanoyl-CoA; Dihydroxyacetone phosphate; Glycerol 3-phosphate; Hydrogen Ion; LysoPA(10:0/0:0); NAD; NADH; PA(10:0/18:0); PG(16:0/16:0); PGP(10:0/18:0); Phosphate; Pyrophosphate; Stearoyl-CoA; Water

## References
PMID 16678169, PMID 21173190, PMID 22409430, PMID 16460752, PMID 24549054, PMID 7772607, PMID 14702039, PMID 17974005